One subsystem of Synechocystis sp. PCC 6803 (cnapy-org/metabolic-pathway-maps), a genome-scale metabolic model of Synechocystis sp. PCC 6803: 5 reactions and 4 genes.

1. UDP-N-acetylglucosamine acyltransferase, EC 2.3.1.129
   (R)-3-Hydroxytetradecanoyl-[acyl-carrier protein] + UDP-N-acetyl-D-glucosamine <-> Acyl carrier protein + UDP-3-O-(3-hydroxytetradecanoyl)-N-acetylglucosamine  (cytosol)
   Genes: lpxA

2. UDP-3-O-acetylglucosamine deacetylase, EC 3.5.1.108
   H2O + UDP-3-O-(3-hydroxytetradecanoyl)-N-acetylglucosamine -> Acetate + UDP-3-O-(3-hydroxytetradecanoyl)-D-glucosamine  (cytosol)
   Genes: lpxC

3. UDP-3-O-(3-hydroxymyristoyl)glucosamine acyltransferase, EC 2.3.1.191
   (R)-3-Hydroxytetradecanoyl-[acyl-carrier protein] + UDP-3-O-(3-hydroxytetradecanoyl)-D-glucosamine -> Acyl carrier protein + H+ + UDP-2,3-bis(3-hydroxytetradecanoyl)glucosamine  (cytosol)
   Genes: lpxD

4. Lipid A disaccaride synthase, EC 2.4.1.182
   2,3-Bis(3-hydroxytetradecanoyl)-beta-D-glucosaminyl 1-phosphate + UDP-2,3-bis(3-hydroxytetradecanoyl)glucosamine -> H+ + Lipid A Disaccharide + UDP  (cytosol)
   Genes: lpxB

5. UDP-sugar hydrolase, EC 3.6.1.54
   H2O + UDP-2,3-bis(3-hydroxytetradecanoyl)glucosamine -> 2 H+ + 2,3-Bis(3-hydroxytetradecanoyl)-beta-D-glucosaminyl 1-phosphate + UMP  (cytosol)

Genes: lpxB, lpxD, lpxA, lpxC

Subsystem: Lipopolysaccharide biosynthesis